One subsystem of AGORA2 Acinetobacter baumannii Naval 82, a genome-scale metabolic model of Acinetobacter baumannii Naval 82, version 2.01: 15 reactions and 14 genes.

- ATP + 2-deoxy-D-ribose → 2-deoxy-D-ribose 5-phosphate(2-) + ADP + H+ in the cytosol. Deoxyribokinase (EC 2.7.1.15), encoded by ACINNAV82_RS20115.
- Sedoheptulose 1,7-bisphosphate ⇌ Dihydroxyacetone phosphate + D-Erythrose 4-phosphate in the cytosol. Sedoheptulose 1,7-bisphosphate D-glyceraldehyde-3-phosphate-lyase (EC 4.1.2.13), encoded by ACINNAV82_RS15365.
- Glyceraldehyde 3-phosphate + Sedoheptulose 7-phosphate ⇌ D-Erythrose 4-phosphate + D-Fructose 6-phosphate in the cytosol. Transaldolase (EC 2.2.1.2), encoded by 903921.3.368_41.peg.
- D-Erythrose 4-phosphate + D-xylulose 5-phosphate(2-) ⇌ D-Fructose 6-phosphate + Glyceraldehyde 3-phosphate in the cytosol. Transketolase (EC 2.2.1.1), encoded by 903921.3.1518_42.peg or 903921.3.73_44.peg or 903921.3.74_43.peg.
- 2-Dehydro-3-deoxy-D-gluconate 6-phosphate ⇌ Glyceraldehyde 3-phosphate + Pyruvate in the cytosol. 2-dehydro-3-deoxy-D-gluconate-6-phosphate (EC 4.1.2.14), encoded by 903921.3.2709_1.peg.
- alpha-D-Ribose 5-phosphate + D-xylulose 5-phosphate(2-) ⇌ Glyceraldehyde 3-phosphate + Sedoheptulose 7-phosphate in the cytosol. Transketolase (EC 2.2.1.1), encoded by 903921.3.1518_42.peg or 903921.3.73_44.peg or 903921.3.74_43.peg.
- D-glucose [periplasm] + H2O [periplasm] + Ubiquinone-8 [cytosol] → D-gluconate [periplasm] + H+ [periplasm] + Ubiquinol-8 [cytosol]. Glucose dehydrogenase (ubiquinone-8 as acceptor), periplasmatic, no gene assigned.
- ATP + D-gluconate → 6-Phospho-D-gluconate + ADP + H+ in the cytosol. gluconokinase (EC 2.7.1.12), encoded by ACINNAV82_RS18400.
- 6-Phospho-D-gluconate → 2-Dehydro-3-deoxy-D-gluconate 6-phosphate + H2O in the cytosol. 6-phosphogluconate dehydratase (EC 4.2.1.12), encoded by 903921.3.2710_2.peg.
- beta D-glucose + Menaquinone 8 ⇌ Gluconolactone + Menaquinol 8 in the cytosol. beta-D-Glucose:quinone 1-oxoreductase (menaquinone), encoded by 903921.3.1411_17.peg.
- beta D-glucose + Ubiquinone-8 → Gluconolactone + Ubiquinol-8 in the cytosol. beta-D-Glucose:quinone 1-oxoreductase (ubiquinone), irreversible, encoded by 903921.3.1411_17.peg.
- ATP + D-ribose → ADP + H+ + alpha-D-Ribose 5-phosphate in the cytosol. Ribokinase (EC 2.7.1.15), encoded by ACINNAV82_RS20115.
- ATP + alpha-D-Ribose 5-phosphate ⇌ AMP + H+ + 5-Phospho-alpha-D-ribose 1-diphosphate in the cytosol. Phosphoribosylpyrophosphate Synthetase (EC 2.7.6.1), encoded by ACINNAV82_RS10425 or ACINNAV82_RS23250.
- alpha-D-Ribose 5-phosphate ⇌ D-ribulose 5-phosphate(2-) in the cytosol. Ribose-5-Phosphate Isomerase (EC 5.3.1.6), encoded by 903921.3.2852_39.peg.
- D-ribulose 5-phosphate(2-) ⇌ D-xylulose 5-phosphate(2-) in the cytosol. Ribulose 5-Phosphate 3-Epimerase (EC 5.1.3.1), encoded by ACINNAV82_RS11360.

Subsystem: Pentose phosphate pathway